(S)-lactate fermentation to propanoate, acetate and hydrogen in an organism or community that the file does not name
Subsystem of miBC2022_Adlercreutzia_murintestinalis_DSM112345-draft (thh32/MiMiC2), a genome-scale metabolic model of an organism or community that the file does not name. It holds 5 reactions and 6 genes.

1. acetyl-CoA:phosphate acetyltransferase, EC 2.3.1.8
   Phosphate + Acetyl-CoA <-> CoA + Acetylphosphate  (cytosol)
   Genes: NODE_27_length_19910_cov_14.567085_9303_8329

2. ATP:acetate phosphotransferase, EC 2.7.2.15, 2.7.2.1
   ATP + Acetate <-> ADP + Acetylphosphate  (cytosol)
   Genes: NODE_27_length_19910_cov_14.567085_7084_8283 or NODE_8_length_92027_cov_14.737673_8949_7750

3. (S)-Lactate:NAD+ oxidoreductase, EC 1.1.1.27
   NAD + L-Lactate <-> Pyruvate + H+ + NADH  (cytosol)
   Genes: NODE_3_length_125687_cov_15.087445_92076_92990

4. 3-Mercaptolactate:NAD+ oxidoreductase, EC 1.1.1.27
   NAD + 3-Mercaptolactate <-> H+ + NADH + Mercaptopyruvate  (cytosol)
   Genes: NODE_3_length_125687_cov_15.087445_92076_92990

5. methylmalonyl-CoA carboxy-lyase, EC 4.1.1.9
   H+ + L-methylmalonyl-CoA -> CO2 + Propionyl-CoA  (cytosol)
   Genes: NODE_3_length_125687_cov_15.087445_94565_96187 or NODE_1_length_149582_cov_16.118143_55852_57123